Lactobacillus sp. wkB8 (Tjmoutinho/Lactobacillus): D-Glutamine and D-glutamate metabolism
Organism: Lactobacillus sp. wkB8
3 reactions and 3 genes.
The model file names no subsystems; reactions are grouped by the subsystem or pathway that their identifiers have in BiGG, VMH, KEGG or MetaCyc, so a group may be only a fragment of its pathway.

reaction | equation | compartment | EC | gene rule | PMID
rxn00193_c: glutamate racemase | L-Glutamate <-> D-Glutamate | cytosol | 5.1.1.3 | 1545702_._3_._peg_._453 or 1545702_._3_._peg_._1704 | -
rxn02008_c: UDP-N-acetylmuramoyl-L-alanine:D-glutamate ligase(ADP-forming) | ATP + D-Glutamate + UDP-N-acetylmuramoyl-L-alanine -> ADP + Phosphate + H+ + UDP-N-acetylmuramoyl-L-alanyl-D-glutamate | cytosol | 6.3.2.9 | 1545702_._3_._peg_._790 | -
rxn02286_c: UDP-N-acetylmuramate:L-alanine ligase (ADP-forming) | ATP + L-Alanine + UDP-MurNAc -> ADP + Phosphate + H+ + UDP-N-acetylmuramoyl-L-alanine | cytosol | 6.3.2.8 | - | -